Gut microbiome atlas model msp_0639: Pyrimidine metabolism
Organism: Faecalibacterium prausnitzii 6 (metagenomic species pangenome msp_0639)
45 reactions.
The model file names no subsystems; reactions are grouped by the subsystem or pathway that their identifiers have in BiGG, VMH, KEGG or MetaCyc, so a group may be only a fragment of its pathway.

1. Cytidine-5'-monophosphate phosphoribo(deoxyribo)hydrolase, EC 3.2.2.10
   H2O + CMP <-> ribose-5-phosphate + Cytosine  (cytosol)

2. Cytidine:orthophosphate alpha-D-ribosyltransferase, EC 2.4.2.2
   Phosphate + H+ + Cytidine <-> Cytosine + Ribose 1-phosphate  (cytosol)

3. Uridine:orthophosphate ribosyltransferase, EC 2.4.2.2, 2.4.2.3
   Phosphate + H+ + Uridine <-> Uracil + Ribose 1-phosphate  (cytosol)

4. deoxyuridine:orthophosphate 2-deoxy-D-ribosyltransferase, EC 2.4.2.1, 2.4.2.4, 2.4.2.23, 2.4.2.2
   Phosphate + H+ + Deoxyuridine <-> Uracil + deoxyribose-1-phosphate  (cytosol)

5. Thymidine:orthophosphate deoxyribosyltransferase, EC 2.4.2.4
   Phosphate + H+ + Thymidine <-> Thymine + deoxyribose-1-phosphate  (cytosol)

6. Cytidine-5'-monophosphate phosphohydrolase, EC 3.1.3.5, 3.1.3.5
   H2O + CMP -> Phosphate + H+ + Cytidine  (cytosol)

7. ATP:cytidine 5'-phosphotransferase, EC 2.7.1.48
   ATP + Cytidine -> ADP + CMP  (cytosol)

8. UTP:cytidine 5'-phosphotransferase, EC 2.7.1.48
   UTP + Cytidine -> UDP + CMP  (cytosol)

9. GTP:cytidine 5'-phosphotransferase, EC 2.7.1.48
   GTP + Cytidine -> GDP + CMP  (cytosol)

10. ITP:cytidine 5'-phosphotransferase, EC 2.7.1.48
   ITP + Cytidine -> CMP + IDP  (cytosol)

11. Cytidine aminohydrolase, EC 3.5.4.5
   H2O + H+ + Cytidine -> NH3 + Uridine  (cytosol)

12. ATP:uridine 5'-phosphotransferase, EC 2.7.1.48
   ATP + Uridine -> ADP + UMP  (cytosol)

13. ATP:nucleoside-phosphate phosphotransferase, EC 2.7.4.4, 2.7.4.14, 2.7.4.22, 2.7.4.-
   ATP + UMP <-> ADP + UDP  (cytosol)

14. Uridine 5'-monophosphate phosphohydrolase, EC 3.1.3.5, 3.1.3.5
   H2O + UMP -> Phosphate + H+ + Uridine  (cytosol)

15. UTP:uridine 5'-phosphotransferase, EC 2.7.1.48
   UTP + Uridine -> UDP + UMP  (cytosol)

16. Orotidine-5'-phosphate carboxy-lyase, EC 4.1.1.23
   H+ + Orotidylic acid <-> CO2 + UMP  (cytosol)

17. GTP:uridine 5'-phosphotransferase, EC 2.7.1.48
   GTP + Uridine -> GDP + UMP  (cytosol)

18. ITP:uridine 5'-phosphotransferase, EC 2.7.1.48
   ITP + Uridine -> IDP + UMP  (cytosol)

19. dGTP:uridine 5'-phosphotransferase, EC 2.7.1.48
   dGTP + Uridine -> UMP + dGDP  (cytosol)

20. dUTP:uridine 5'-phosphotransferase, EC 2.7.1.48
   Uridine + dUTP -> UMP + dUDP  (cytosol)

21. ATP:dTMP phosphotransferase, EC 2.7.4.4, 2.7.4.9
   ATP + dUMP <-> ADP + dUDP  (cytosol)

22. dGTP:cytidine 5'-phosphotransferase, EC 2.7.1.48
   dGTP + Cytidine -> CMP + dGDP  (cytosol)

23. dUTP:cytidine 5'-phosphotransferase, EC 2.7.1.48
   dUTP + Cytidine -> CMP + dUDP  (cytosol)

24. ATP:CMP phosphotransferase, EC 2.7.4.14
   ATP + CMP <-> ADP + CDP  (cytosol)

25. UTP:ammonia ligase(ADP-forming), EC 6.3.4.2
   ATP + NH3 + UTP <-> ADP + Phosphate + CTP + 2 H+  (cytosol)

26. UTP:ammonia ligase(ADP-forming), EC 6.3.4.2
   H2O + ATP + L-Glutamine + UTP -> ADP + Phosphate + L-Glutamate + CTP + 2 H+  (cytosol)

27. Carbon-dioxide:L-glutamine amido-ligase (ADP-forming,, EC 6.3.5.5
   H2O + 2 ATP + L-Glutamine + H2CO3 -> 2 ADP + Phosphate + L-Glutamate + H+ + Carbamoylphosphate  (cytosol)

28. Carbamoyl-phosphate:L-aspartate carbamoyltransferase, EC 2.1.3.2
   L-Aspartate + Carbamoylphosphate -> Phosphate + 2 H+ + N-Carbamoyl-L-aspartate  (cytosol)

29. (S)-Dihydroorotate amidohydrolase, EC 3.5.2.3
   H2O + S-Dihydroorotate <-> H+ + N-Carbamoyl-L-aspartate  (cytosol)

30. ATP:dTMP phosphotransferase, EC 2.7.4.12, 2.7.4.9
   ATP + dTMP <-> ADP + dTDP  (cytosol)

31. Deoxycytidine aminohydrolase, EC 3.5.4.14, 3.5.4.5
   H2O + H+ + Deoxycytidine -> NH3 + Deoxyuridine  (cytosol)

32. ATP:deoxyuridine 5'-phosphotransferase, EC 2.7.1.21
   ATP + Deoxyuridine -> ADP + dUMP  (cytosol)

33. 5'-nucleotidase (dUMP), EC 3.1.3.5, 3.1.3.5
   H2O + dUMP -> Phosphate + H+ + Deoxyuridine  (cytosol)

34. ATP:pseudouridine 5'-phosphotransferase, EC 2.7.1.83
   ATP + Pseudouridine -> ADP + Pseudouridine 5'-phosphate  (cytosol)

35. 2',3'-Cyclic UMP 3'-nucleotidohydrolase, EC 3.1.4.16
   H2O + 2',3'-Cyclic UMP -> 3'-UMP  (cytosol)

36. Uridine 3'-monophosphate phosphohydrolase, EC 3.1.3.6
   H2O + 3'-UMP -> Phosphate + H+ + Uridine  (cytosol)

37. 2',3'-Cyclic CMP 3'-nucleotidohydrolase, EC 3.1.4.16
   H2O + 2',3'-Cyclic CMP -> 3'-CMP  (cytosol)

38. Cytidine 3'-phosphate phosphohydrolase, EC 3.1.3.6
   H2O + 3'-CMP -> Phosphate + H+ + Cytidine  (cytosol)

39. Ribonucleotide reductase: UTP, EC 1.17.4.2
   UTP + trdrd -> H2O + dUTP + trdox  (cytosol)

40. dUTP nucleotidohydrolase, EC 3.6.1.19, 3.6.1.23
   H2O + dUTP -> PPi + dUMP  (cytosol)

41. TRDR, EC 1.6.4.5, 1.8.1.9
   NADP + trdrd -> NADPH + H+ + trdox  (cytosol)

42. 2'-Deoxyuridine 5'-diphosphate:oxidized-thioredoxin, EC 1.17.4.1
   UDP + trdrd -> H2O + dUDP + trdox  (cytosol)

43. (S)-Dihydroorotate:(acceptor) oxidoreductase, EC 1.3.1.14, 1.3.99.11, 1.3.3.2
   NADH + H+ + Orotate -> NAD + S-Dihydroorotate  (cytosol)

44. (S)-dihydroorotate:quinone oxidoreductase, EC 1.3.5.2
   S-Dihydroorotate + Chinone -> Orotate + Quinol  (cytosol)

45. Orotidine-5'-phosphate:pyrophosphate phosphoribosyltransferase, EC 2.4.2.10
   PRPP + Orotate -> PPi + Orotidylic acid  (cytosol)